# Terpenoid backbone biosynthesis - Stutzerimonas stutzeri ATCC 17588 = LMG 11199
KEGG pathway psz00900
Organism: Stutzerimonas stutzeri ATCC 17588 = LMG 11199 (Prokaryotes > Bacteria > other Gammaproteobacteria > Stutzerimonas)
Projected from a reference pathway through KEGG orthologs, so not all of it need apply to this organism.
Class: Metabolism > Metabolism of terpenoids and polyketides

Terpenoids, also known as isoprenoids, are a large class of natural products consisting of isoprene (C5) units. There are two biosynthetic pathways, the mevalonate pathway and the non-mevalonate pathway or the MEP/DOXP pathway, for the terpenoid building blocks: isopentenyl diphosphate (IPP) and dimethylallyl diphosphate (DMAPP). The action of prenyltransferases then generates higher-order building blocks: geranyl diphosphate (GPP), farsenyl diphosphate (FPP), and geranylgeranyl diphosphate (GGPP), which are the precursors of monoterpenoids (C10), sesquiterpenoids (C15), and diterpenoids (C20), respectively. Condensation of these building blocks gives rise to the precursors of sterols (C30) and carotenoids (C40). The MEP/DOXP pathway is absent in higher animals and fungi, but in green plants the MEP/DOXP and mevalonate pathways co-exist in separate cellular compartments. The MEP/DOXP pathway, operating in the plastids, is responsible for the formation of essential oil monoterpenes and linalyl acetate, some sesquiterpenes, diterpenes, and carotenoids and phytol. The mevalonate pathway, operating in the cytosol, gives rise to triterpenes, sterols, and most sesquiterpenes.

C5 isoprenoid biosynthesis, non-mevalonate pathway (module M00096, complete in this genome)
Step 1: D-Glyceraldehyde 3-phosphate + Pyruvate <=> 1-Deoxy-D-xylulose 5-phosphate. Pyruvate + D-Glyceraldehyde 3-phosphate <=> 1-Deoxy-D-xylulose 5-phosphate + CO2 (R05636, EC 2.2.1.7). Catalysed by 1-deoxy-D-xylulose-5-phosphate synthase: PSTAB_3665.
Step 2: 1-Deoxy-D-xylulose 5-phosphate => 2-C-Methyl-D-erythritol 4-phosphate. 2-C-Methyl-D-erythritol 4-phosphate + NADP+ <=> 1-Deoxy-D-xylulose 5-phosphate + NADPH + H+ (R05688, EC 1.1.1.267). Catalysed by 1-deoxy-D-xylulose-5-phosphate reductoisomerase: PSTAB_1447.
Step 3: 2-C-Methyl-D-erythritol 4-phosphate => 4-(Cytidine 5'-diphospho)-2-C-methyl-D-erythritol. 2-C-Methyl-D-erythritol 4-phosphate + CTP <=> 4-(Cytidine 5'-diphospho)-2-C-methyl-D-erythritol + Diphosphate (R05633, EC 2.7.7.60). Catalysed by 2-C-methyl-D-erythritol 4-phosphate cytidylyltransferase: ispD (PSTAB_1463).
Step 4: 4-(Cytidine 5'-diphospho)-2-C-methyl-D-erythritol => 2-Phospho-4-(cytidine 5'-diphospho)-2-C-methyl-D-erythritol. 4-(Cytidine 5'-diphospho)-2-C-methyl-D-erythritol + ATP <=> 2-Phospho-4-(cytidine 5'-diphospho)-2-C-methyl-D-erythritol + ADP (R05634, EC 2.7.1.148). Catalysed by 4-diphosphocytidyl-2-C-methyl-D-erythritol kinase: PSTAB_3236.
Step 5: 2-Phospho-4-(cytidine 5'-diphospho)-2-C-methyl-D-erythritol => 2-C-Methyl-D-erythritol 2,4-cyclodiphosphate. 2-Phospho-4-(cytidine 5'-diphospho)-2-C-methyl-D-erythritol <=> 2-C-Methyl-D-erythritol 2,4-cyclodiphosphate + CMP (R05637, EC 4.6.1.12). Catalysed by 2-C-methyl-D-erythritol 2,4-cyclodiphosphate synthase: ispF (PSTAB_1472).
Step 6: 2-C-Methyl-D-erythritol 2,4-cyclodiphosphate => 1-Hydroxy-2-methyl-2-butenyl 4-diphosphate. 2-C-Methyl-D-erythritol 2,4-cyclodiphosphate + 2 Reduced ferredoxin <=> 1-Hydroxy-2-methyl-2-butenyl 4-diphosphate + H2O + 2 Oxidized ferredoxin (R08689, EC 1.17.7.1). Catalysed by (E)-4-hydroxy-3-methylbut-2-enyl-diphosphate synthase: gcpE (PSTAB_3077). Alternatively: 1-Hydroxy-2-methyl-2-butenyl 4-diphosphate + H2O + Oxidized flavodoxin <=> 2-C-Methyl-D-erythritol 2,4-cyclodiphosphate + Reduced flavodoxin (R10859, EC 1.17.7.3). Catalysed by (E)-4-hydroxy-3-methylbut-2-enyl-diphosphate synthase: gcpE.
Step 7: 1-Hydroxy-2-methyl-2-butenyl 4-diphosphate => Isopentenyl diphosphate. 1-Hydroxy-2-methyl-2-butenyl 4-diphosphate + 2 Reduced ferredoxin + 2 H+ <=> Isopentenyl diphosphate + 2 Oxidized ferredoxin + H2O (R05884, EC 1.17.7.4). Catalysed by 4-hydroxy-3-methylbut-2-en-1-yl diphosphate reductase: lytB (PSTAB_0869).
Step 8: Isopentenyl diphosphate <=> Dimethylallyl diphosphate (R01123, EC 5.3.3.2). Catalysed by isopentenyl-diphosphate Delta-isomerase: PSTAB_3827.

C10-C20 isoprenoid biosynthesis, bacteria (module M00364, complete in this genome)
Step 1: Dimethylallyl diphosphate + Isopentenyl diphosphate => Geranyl diphosphate. Dimethylallyl diphosphate + Isopentenyl diphosphate <=> Diphosphate + Geranyl diphosphate (R01658, EC 2.5.1.1). Catalysed by geranylgeranyl diphosphate synthase, type II: ispA (PSTAB_3664), PSTAB_3828.
Step 2: Geranyl diphosphate + Isopentenyl diphosphate => trans,trans-Farnesyl diphosphate. Geranyl diphosphate + Isopentenyl diphosphate <=> Diphosphate + trans,trans-Farnesyl diphosphate (R02003, EC 2.5.1.10). Catalysed by geranylgeranyl diphosphate synthase, type II: ispA, PSTAB_3828.
Step 3: trans,trans-Farnesyl diphosphate + Isopentenyl diphosphate => Geranylgeranyl diphosphate. trans,trans-Farnesyl diphosphate + Isopentenyl diphosphate <=> Diphosphate + Geranylgeranyl diphosphate (R02061, EC 2.5.1.29). Catalysed by geranylgeranyl diphosphate synthase, type II: ispA, PSTAB_3828.

Further reactions
Acetyl-CoA <=> Acetoacetyl-CoA. 2 Acetyl-CoA <=> CoA + Acetoacetyl-CoA (R00238, EC 2.3.1.9). Catalysed by acetyl-CoA C-acetyltransferase: PSTAB_1811, PSTAB_3259.
trans-Anhydromevalonate 5-phosphate => Isopentenyl phosphate. trans-Anhydromevalonate 5-phosphate <=> Isopentenyl phosphate + CO2 (R12895, EC 4.1.1.126). Catalysed by flavin prenyltransferase: ubiD (PSTAB_3641).
1-Hydroxy-2-methyl-2-butenyl 4-diphosphate => Dimethylallyl diphosphate. Dimethylallyl diphosphate + 2 Oxidized ferredoxin + H2O <=> 1-Hydroxy-2-methyl-2-butenyl 4-diphosphate + 2 Reduced ferredoxin + 2 H+ (R08210, EC 1.17.7.4). Catalysed by 4-hydroxy-3-methylbut-2-en-1-yl diphosphate reductase: lytB.
trans,trans-Farnesyl diphosphate => di-trans,poly-cis-Undecaprenyl diphosphate. trans,trans-Farnesyl diphosphate + 8 Isopentenyl diphosphate <=> di-trans,poly-cis-Undecaprenyl diphosphate + 8 Diphosphate (R06447, EC 2.5.1.31). Catalysed by undecaprenyl diphosphate synthase: uppS (PSTAB_1445).
trans,trans-Farnesyl diphosphate => all-trans-Octaprenyl diphosphate. trans,trans-Farnesyl diphosphate + 5 Isopentenyl diphosphate <=> all-trans-Octaprenyl diphosphate + 5 Diphosphate (R09248, EC 2.5.1.90). Catalysed by octaprenyl-diphosphate synthase: ispB (PSTAB_0857).

Modules complete in this genome
C10-C20 isoprenoid biosynthesis, bacteria (M00364)
C5 isoprenoid biosynthesis, non-mevalonate pathway (M00096)
